One subsystem of Reduced_model_CF_ZeLa_P4_Bio145 (LewisLabUCSD/iCHO3K), a genome-scale metabolic model of an organism or community that the file does not name: 181 reactions and 33 genes.

1. Dimethylallyltranstransferase, EC 2.5.1.1
   isopentenyl diphosphate + dimethylallyl diphosphate -> diphosphate + geranyl diphosphate  (cytosol)
   Genes: Fdps or Ggps1

2. Geranyltranstransferase, EC 2.5.1.10
   isopentenyl diphosphate + geranyl diphosphate -> diphosphate + farnesyl diphosphate  (cytosol)
   Genes: Ggps1 or Fdps

3. RE3372
   dimethylallyl diphosphate + farnesyl diphosphate <-> diphosphate + trans,trans,cis-geranyl-geranyl-pp  (cytosol)

4. farnesyltranstransferase, EC 2.5.1.29
   isopentenyl diphosphate + farnesyl diphosphate -> diphosphate + trans,trans,cis-geranyl-geranyl-pp  (cytosol)
   Genes: Ggps1

5. Hydroxymethylglutaryl CoA reductase (ir), EC 1.1.1.34
   2 H+ + 2 NADPH + hydroxymethylglutaryl coa c27h39n7o20p3s -> CoA + 2 NADP+ + (r)-mevalonate; 3,5-dihydroxy-3-methylvaleric acid  (peroxisome)
   Genes: Hmgcr

6. mevalonate kinase (atp), EC 2.7.1.36
   atp c10h12n5o13p3 + (r)-mevalonate; 3,5-dihydroxy-3-methylvaleric acid -> H+ + adp c10h12n5o10p2 + r 5 phosphomevalonate c6h10o7p  (peroxisome)
   Genes: Mvk

7. phosphomevalonate kinase, EC 2.7.4.2
   atp c10h12n5o13p3 + r 5 phosphomevalonate c6h10o7p -> r 5 diphosphomevalonate c6h10o10p2 + adp c10h12n5o10p2  (peroxisome)
   Genes: Pmvk

8. diphosphomevalonate decarboxylase, EC 4.1.1.33
   r 5 diphosphomevalonate c6h10o10p2 + atp c10h12n5o13p3 -> co2 + isopentenyl diphosphate + adp c10h12n5o10p2 + phosphate  (peroxisome)
   Genes: Mvd

9. dimethylallyltranstransferase, EC 2.5.1.1
   dimethylallyl diphosphate + isopentenyl diphosphate -> geranyl diphosphate + diphosphate  (peroxisome)
   Genes: Fdps

10. geranyltranstransferase, EC 2.5.1.10
   isopentenyl diphosphate + geranyl diphosphate -> diphosphate + farnesyl diphosphate  (peroxisome)
   Genes: Fdps

11. isopentenyl-diphosphate D-isomerase, EC 5.3.3.2
   isopentenyl diphosphate <-> dimethylallyl diphosphate  (peroxisome)
   Genes: Idi1 or Idi2

12. Hydroxymethylglutaryl CoA synthase (ir)
   h2o + acetyl-coa + acetoacetyl-coa -> H+ + CoA + hydroxymethylglutaryl coa c27h39n7o20p3s  (cytosol)
   Genes: Hmgcs1

13. hydroxymethylglutaryl-CoA lyase, EC 4.1.3.4
   hydroxymethylglutaryl coa c27h39n7o20p3s -> acetyl-coa + acetoacetate  (peroxisome)
   Genes: Hmgcl

14. acetyl-CoA C-acetyltransferase, mitochondrial, EC 2.3.1.9
   2 acetyl-coa -> CoA + acetoacetyl-coa  (peroxisome)
   Genes: Acat1

15. (S)-3-Hydroxy-3-methylglutaryl-CoA acetoacetyl-CoA-lyase (CoA-acetylating) Synthesis and degradation of ketone bodies / Valine, leucine and isoleucine degradation / Butanoate metabolism EC:2.3.3.10
   H+ + CoA + hydroxymethylglutaryl coa c27h39n7o20p3s <-> h2o + acetyl-coa + acetoacetyl-coa  (peroxisome)
   Genes: Hmgcs1

16. (S)-2, 3-Epoxysqualene Mutase (Cyclizing, Lanosterol-Forming)
   squalene 2,3-epoxide -> lanosterol  (cytosol)
   Genes: Lss

17. Sterol 14Alpha-Demethylase
   H+ + o2 + NADPH + lanosterol -> h2o + NADP+ + 4,4-dimethyl-14alpha-hydroxymethyl-5alpha-cholesta-8,24-dien-3beta-ol  (cytosol)
   Genes: LOC100762189

18. Sterol 14Alpha-Demethylase
   H+ + o2 + NADPH + 4,4-dimethyl-14alpha-hydroxymethyl-5alpha-cholesta-8,24-dien-3beta-ol -> 2 h2o + NADP+ + 4,4-dimethyl-14alpha-formyl-5alpha-cholesta-8,24-dien-3beta-ol  (cytosol)
   Genes: LOC100762189

19. Sterol 14Alpha-Demethylase
   o2 + NADPH + 4,4-dimethyl-14alpha-formyl-5alpha-cholesta-8,24-dien-3beta-ol -> h2o + formate + NADP+ + 4,4-dimethyl-5alpha-cholesta-8,14,24-trien-3beta-ol  (cytosol)
   Genes: LOC100762189

20. 4, 4-Dimethyl-5A-Cholesta-8, 24-Dien-3B-Ol:NADP+ D14-Oxidoreductase
   H+ + NADPH + 4,4-dimethyl-5alpha-cholesta-8,14,24-trien-3beta-ol -> NADP+ + 14-demethyllanosterol  (cytosol)
   Genes: Lbr or Tm7sf2

21. Methylsterol Monooxygenase
   H+ + o2 + NADPH + 14-demethyllanosterol -> h2o + NADP+ + 4'-hydroxymethyl-4'-methyl-5'-cholesta-8,24-dien-3'-ol  (cytosol)
   Genes: Msmo1 or Faxdc2

22. Methylsterol Monooxygenase
   H+ + o2 + NADPH + 4'-hydroxymethyl-4'-methyl-5'-cholesta-8,24-dien-3'-ol -> 2 h2o + NADP+ + 4'-formyl-4'-methyl-5'-cholesta-8,24-dien-3'-ol  (cytosol)
   Genes: Msmo1 or Faxdc2

23. Methylsterol Monooxygenase
   H+ + o2 + NADPH + 4'-formyl-4'-methyl-5'-cholesta-8,24-dien-3'-ol -> h2o + NADP+ + 4alpha-methylzymosterol-4-carboxylate  (cytosol)
   Genes: Msmo1 or Faxdc2

24. 3Beta-Hydroxysteroid-4Alpha-Carboxylate 3-Dehydrogenase (Decarboxylating)
   NADP+ + 4alpha-methylzymosterol-4-carboxylate -> H+ + co2 + NADPH + 3-keto-4-methylzymosterol  (cytosol)
   Genes: Nsdhl

25. 3Beta-Hydroxysteroid 3-Dehydrogenase
   H+ + NADPH + 3-keto-4-methylzymosterol <-> NADP+ + 4alpha-methylzymosterol  (cytosol)
   Genes: Hsd17b7

26. Methylsterol Monooxygenase
   H+ + o2 + NADPH + 4alpha-methylzymosterol -> h2o + NADP+ + 4'-hydroxymethyl-5'-cholesta-8,24-dien-3'-ol  (cytosol)
   Genes: Msmo1 or Faxdc2

27. Methylsterol Monooxygenase
   H+ + o2 + NADPH + 4'-hydroxymethyl-5'-cholesta-8,24-dien-3'-ol -> 2 h2o + NADP+ + 4'-formyl-5'-cholesta-8,24-dien-3'-ol  (cytosol)
   Genes: Msmo1 or Faxdc2

28. Methylsterol Monooxygenase
   H+ + o2 + NADPH + 4'-formyl-5'-cholesta-8,24-dien-3'-ol -> h2o + NADP+ + 4'-carboxy-5'-cholesta-8,24-dien-3'-ol  (cytosol)
   Genes: Msmo1 or Faxdc2

29. 3Beta-Hydroxysteroid-4Alpha-Carboxylate 3-Dehydrogenase (Decarboxylating)
   NADP+ + 4'-carboxy-5'-cholesta-8,24-dien-3'-ol -> H+ + co2 + NADPH + 5alpha-Cholesta-8,24-dien-3-one  (cytosol)
   Genes: Nsdhl

30. 3Beta-Hydroxysteroid 3-Dehydrogenase
   H+ + NADPH + 5alpha-Cholesta-8,24-dien-3-one -> NADP+ + zymosterol c27h44o  (cytosol)
   Genes: Hsd17b7

31. Cholestenol Delta-Isomerase
   zymosterol c27h44o -> 5alpha-cholesta-7,24-dien-3beta-ol  (cytosol)
   Genes: Ebp

32. HMR 1516
   H+ + o2 + NADPH + 5alpha-cholesta-7,24-dien-3beta-ol -> 2 h2o + NADP+ + 7-dehydrodesmosterol  (cytosol)
   Genes: Sc5d

33. GapFill-R07507
   H+ + NADPH + 7-dehydrodesmosterol <-> NADP+ + cholesta-5,7-dien-3beta-ol  (cytosol)
   Genes: Dhcr24

34. GapFill-R07215
   H+ + o2 + NADPH + 5alpha-cholest-7-en-3beta-ol <-> 2 h2o + NADP+ + cholesta-5,7-dien-3beta-ol  (cytosol)
   Genes: Sc5d

35. Cholesterol:NADP+ Delta7-Oxidoreductase
   H+ + NADPH + cholesta-5,7-dien-3beta-ol -> NADP+ + chsterol c  (cytosol)
   Genes: Dhcr7

36. esterification of cholesterol to cholesterol ester within enterocytes
   chsterol c + rtotalcoa c -> CoA + cholesterol ester  (cytosol)
   Genes: Soat1 or Soat2

37. sterol O-acyltransferase (acyl-Coenzyme A: cholesterol acyltransferase) 1
   chsterol c + R group 1 Coenzyme A -> CoA + cholesterol ester  (cytosol)
   Genes: Soat1 or Soat2

38. sterol O-acyltransferase (acyl-Coenzyme A: cholesterol acyltransferase) 1
   chsterol c + r group 2 coenzyme a -> CoA + cholesterol ester  (cytosol)
   Genes: Soat1 or Soat2

39. RE2410, EC 1.3.1.21
   H+ + NADPH + 7-dehydrodesmosterol <-> NADP+ + desmosterol; 3beta-cholesta-5,24-dien-3-ol  (cytosol)

40. Cholesterol:NADP+ Delta24-Oxidoreductase
   H+ + NADPH + desmosterol; 3beta-cholesta-5,24-dien-3-ol -> NADP+ + chsterol c  (cytosol)
   Genes: Dhcr24

41. 3Beta-Hydroxysteroid-4Alpha-Carboxylate 3-Dehydrogenase (Decarboxylating)
   NAD+ + 4alpha-methylzymosterol-4-carboxylate -> H+ + NADH + co2 + 3-keto-4-methylzymosterol  (cytosol)
   Genes: Nsdhl

42. Cytochrome P450 Lanosterol 14-Alpha-Demethylase (NADP)
   2 H+ + 3 o2 + 3 NADPH + lanosterol -> 4 h2o + formate + 3 NADP+ + 4,4-dimethyl-5alpha-cholesta-8,14,24-trien-3beta-ol  (cytosol)
   Genes: LOC100762189

43. RE2407C
   H+ + NADPH + lanosterol <-> NADP+ + 24,25-dihydrolanosterol  (cytosol)

44. Sterol 14Alpha-Demethylase
   H+ + o2 + NADPH + 24,25-dihydrolanosterol -> h2o + NADP+ + 4,4-dimethyl-14alpha-hydroxymethyl-5alpha-cholest-8-en-3beta-ol  (cytosol)
   Genes: LOC100762189

45. Sterol 14Alpha-Demethylase
   H+ + o2 + NADPH + 4,4-dimethyl-14alpha-hydroxymethyl-5alpha-cholest-8-en-3beta-ol -> 2 h2o + NADP+ + 4,4-dimethyl-14alpha-formyl-5alpha-cholest-8-en-3beta-ol  (cytosol)
   Genes: LOC100762189

46. Sterol 14Alpha-Demethylase
   o2 + NADPH + 4,4-dimethyl-14alpha-formyl-5alpha-cholest-8-en-3beta-ol -> h2o + formate + NADP+ + 4,4-dimethyl-5alpha-cholesta-8,14-dien-3beta-ol  (cytosol)
   Genes: LOC100762189

47. Delta14-Sterol Reductase
   H+ + NADPH + 4,4-dimethyl-5alpha-cholesta-8,14-dien-3beta-ol -> NADP+ + 4,4-dimethylcholesta-8(9)-en-3beta-ol  (cytosol)
   Genes: Lbr or Tm7sf2

48. Methylsterol Monooxygenase
   H+ + o2 + NADPH + 4,4-dimethylcholesta-8(9)-en-3beta-ol -> h2o + NADP+ + 4'-hydroxymethyl-4'-methyl-5'-cholesta-8-en-3'-ol  (cytosol)
   Genes: Msmo1 or Faxdc2

49. Methylsterol Monooxygenase
   H+ + o2 + NADPH + 4'-hydroxymethyl-4'-methyl-5'-cholesta-8-en-3'-ol -> 2 h2o + NADP+ + 4'-formyl-4'-methyl-5'-cholesta-8-en-3'-ol  (cytosol)
   Genes: Msmo1 or Faxdc2

50. Methylsterol Monooxygenase
   H+ + o2 + NADPH + 4'-formyl-4'-methyl-5'-cholesta-8-en-3'-ol -> h2o + NADP+ + 4'-carboxy-4'-methyl-5'-cholesta-8-en-3'-ol  (cytosol)
   Genes: Msmo1 or Faxdc2

51. 3Beta-Hydroxysteroid-4Alpha-Carboxylate 3-Dehydrogenase (Decarboxylating)
   NADP+ + 4'-carboxy-4'-methyl-5'-cholesta-8-en-3'-ol -> H+ + co2 + NADPH + 4'-methyl-5'-cholesta-8-en-3-one  (cytosol)
   Genes: Nsdhl

52. 3Beta-Hydroxysteroid 3-Dehydrogenase
   H+ + NADPH + 4'-methyl-5'-cholesta-8-en-3-one -> NADP+ + 4'-methyl-cholesta-8-enol  (cytosol)
   Genes: Hsd17b7

53. Methylsterol Monooxygenase
   H+ + o2 + NADPH + 4'-methyl-cholesta-8-enol -> h2o + NADP+ + 4alpha-hydroxymethyl-5alpha-cholesta-8-en-3beta-ol  (cytosol)
   Genes: Msmo1 or Faxdc2

54. Methylsterol Monooxygenase
   H+ + o2 + NADPH + 4alpha-hydroxymethyl-5alpha-cholesta-8-en-3beta-ol -> 2 h2o + NADP+ + 4alpha-formyl-5alpha-cholesta-8-en-3beta-ol  (cytosol)
   Genes: Msmo1 or Faxdc2

55. Methylsterol Monooxygenase
   H+ + o2 + NADPH + 4alpha-formyl-5alpha-cholesta-8-en-3beta-ol -> h2o + NADP+ + 4'-carboxy-5'-cholesta-8-en-3'-ol  (cytosol)
   Genes: Msmo1 or Faxdc2

56. 3Beta-Hydroxysteroid-4Alpha-Carboxylate 3-Dehydrogenase (Decarboxylating)
   NADP+ + 4'-carboxy-5'-cholesta-8-en-3'-ol -> H+ + co2 + NADPH + 5alpha-cholest-8-en-3-one  (cytosol)
   Genes: Nsdhl

57. 3Beta-Hydroxysteroid 3-Dehydrogenase
   H+ + NADPH + 5alpha-cholest-8-en-3-one -> NADP+ + 5alpha-cholest-8-en-3beta-ol  (cytosol)
   Genes: Hsd17b7

58. RE3136
   5alpha-cholest-8-en-3beta-ol <-> 5alpha-cholest-7-en-3beta-ol  (cytosol)
   Genes: Ebp

59. HMR 1557
   H+ + NADH + o2 + 5alpha-cholest-7-en-3beta-ol -> 2 h2o + NAD+ + cholesta-5,7-dien-3beta-ol  (cytosol)
   Genes: Sc5d

60. cholesterol monooxygenase, EC 1.14.15.6
   H+ + o2 + NADPH + chsterol c -> h2o + NADP+ + 20-hydroxycholesterol  (mitochondrion)

61. Squalene synthase, EC 2.5.1.21
   H+ + NADPH + 2 farnesyl diphosphate -> NADP+ + 2 diphosphate + squalene c30h50  (endoplasmic reticulum)
   Genes: Fdft1

62. Presqualene Diphosphate:Farnesyl-Diphosphate Farnesyltransferase
   H+ + NADPH + presqualene diphosphate <-> NADP+ + diphosphate + squalene c30h50  (endoplasmic reticulum)
   Genes: Fdft1

63. Squalene epoxidase, endoplasmic reticular (NADP), EC 1.14.13.132, 1.14.14.17, 1.14.99.7
   o2 + H+ + NADPH + squalene c30h50 -> h2o + NADP+ + s squalene 2 3 epoxide c30h50o  (endoplasmic reticulum)
   Genes: Sqle

64. lanosterol synthase, EC 5.4.99.7
   s squalene 2 3 epoxide c30h50o -> lanosterol c30h50o  (endoplasmic reticulum)
   Genes: Lss

65. cytochrome P450 lanosterol 14-alpha-demethylase
   3 o2 + 2 H+ + 3 NADPH + lanosterol c30h50o -> 4 h2o + 3 NADP+ + 4 4 dimethylcholesta 8 14 24 trienol c29h46o + formate  (endoplasmic reticulum)
   Genes: LOC100762189

66. C-14 sterol reductase
   H+ + NADPH + 4 4 dimethylcholesta 8 14 24 trienol c29h46o <-> NADP+ + 4 4 dimethylzymosterol c29h48o  (endoplasmic reticulum)
   Genes: Tm7sf2

67. C-4 sterol methyl oxidase (4,4-dimethylzymosterol)
   3 o2 + 3 H+ + 3 NADPH + 4 4 dimethylzymosterol c29h48o -> 4 h2o + 3 NADP+ + 4 methylzymosterol intermediate 1 c29h46o3  (endoplasmic reticulum)
   Genes: Msmo1 or Faxdc2

68. C-3 sterol dehydrogenase (4-methylzymosterol)
   NADP+ + 4 methylzymosterol intermediate 1 c29h46o3 <-> co2 + H+ + NADPH + 4 methylzymosterol intermediate 2 c28h44o  (endoplasmic reticulum)
   Genes: Nsdhl or LOC100768776

69. C-4 methyl sterol oxidase
   o2 + NADP+ + 4 methylzymosterol intermediate 2 c28h44o -> co2 + H+ + NADPH + 5alpha-Cholesta-8,24-dien-3-one  (endoplasmic reticulum)
   Genes: Nsdhl

70. C-3 sterol keto reductase (zymosterol)
   H+ + NADPH + 5alpha-Cholesta-8,24-dien-3-one -> NADP+ + zymosterol c27h44o  (endoplasmic reticulum)
   Genes: Hsd17b7

71. 24-dehydrocholesterol reductase [Precursor]
   zymosterol c27h44o + FADH2 -> FAD + 5alpha-cholest-8-en-3beta-ol  (endoplasmic reticulum)
   Genes: Dhcr24

72. 3-beta-hydroxysteroid-delta(8),delta(7)-isomerase, EC 5.3.3.5
   5alpha-cholest-8-en-3beta-ol <-> 5alpha-cholest-7-en-3beta-ol  (endoplasmic reticulum)
   Genes: Ebp

73. Lathosterol oxidase, EC 1.14.21.6
   o2 + H+ + NADPH + 5alpha-cholest-7-en-3beta-ol -> 2 h2o + NADP+ + cholesta-5,7-dien-3beta-ol  (endoplasmic reticulum)
   Genes: Sc5d or Cyp7a1

74. 7-dehydrocholesterol reductase, EC 1.3.1.21
   H+ + NADPH + cholesta-5,7-dien-3beta-ol -> NADP+ + chsterol c  (endoplasmic reticulum)
   Genes: Dhcr7

75. Acyl Coenzyme A:Cholesterol O-Acyltransferase
   chsterol c + lauroyl coenzyme a -> CoA + cholest-5-en-3beta-yl dodecanoate  (endoplasmic reticulum)
   Genes: Soat1 or Soat2

76. Steryl-Ester Acylhydrolase
   h2o + cholest-5-en-3beta-yl dodecanoate -> H+ + chsterol c + dodecanoic acid  (endoplasmic reticulum)
   Genes: Lipa or Cel

77. Acyl Coenzyme A:Cholesterol O-Acyltransferase
   chsterol c + tridecanoyl coenzyme a -> CoA + cholesterol-ester-tridec  (endoplasmic reticulum)
   Genes: Soat1 or Soat2

78. Steryl-Ester Acylhydrolase
   h2o + cholesterol-ester-tridec -> H+ + chsterol c + tridecanoic acid  (endoplasmic reticulum)
   Genes: Lipa or Cel

79. Acyl Coenzyme A:Cholesterol O-Acyltransferase
   chsterol c + myristoyl coenzyme a -> CoA + cholest-5-en-3beta-yl tetradecanoate  (endoplasmic reticulum)
   Genes: Soat1 or Soat2

80. Steryl-Ester Acylhydrolase
   h2o + cholest-5-en-3beta-yl tetradecanoate -> H+ + chsterol c + tetradecanoic acid  (endoplasmic reticulum)
   Genes: Lipa or Cel

81. Acyl Coenzyme A:Cholesterol O-Acyltransferase
   chsterol c + 9e-tetradecenoyl coenzyme a -> CoA + cholest-5-en-3b-yl (9z-tetradecenoate)  (endoplasmic reticulum)
   Genes: Soat1 or Soat2

82. Steryl-Ester Acylhydrolase
   h2o + cholest-5-en-3b-yl (9z-tetradecenoate) -> H+ + chsterol c + 9e-tetradecenoic acid (n-c14:1)  (endoplasmic reticulum)
   Genes: Lipa or Cel

83. Acyl Coenzyme A:Cholesterol O-Acyltransferase
   chsterol c + cis-7-tetradecenoyl-CoA -> CoA + cholesterol-ester-7-tetrade  (endoplasmic reticulum)
   Genes: Soat1 or Soat2

84. Steryl-Ester Acylhydrolase
   h2o + cholesterol-ester-7-tetrade -> H+ + chsterol c + 7z-tetradecenoic acid  (endoplasmic reticulum)
   Genes: Lipa or Cel

85. Acyl Coenzyme A:Cholesterol O-Acyltransferase
   chsterol c + (5Z)-tetradecenoyl-CoA(4-) -> CoA + cholesterol-ester-5-tetra  (endoplasmic reticulum)
   Genes: Soat1 or Soat2

86. Steryl-Ester Acylhydrolase
   h2o + cholesterol-ester-5-tetra -> H+ + chsterol c + 5z-tetradecenoic acid  (endoplasmic reticulum)
   Genes: Lipa or Cel

87. Acyl Coenzyme A:Cholesterol O-Acyltransferase
   chsterol c + pentadecanoyl coenzyme a -> CoA + cholest-5-en-3b-yl (pentadecanoate)  (endoplasmic reticulum)
   Genes: Soat1 or Soat2

88. Steryl-Ester Acylhydrolase
   h2o + cholest-5-en-3b-yl (pentadecanoate) -> H+ + chsterol c + pentadecanoic acid  (endoplasmic reticulum)
   Genes: Lipa or Cel

89. Acyl Coenzyme A:Cholesterol O-Acyltransferase
   chsterol c + 7z-hexadecenoyl coenzyme a -> CoA + cholesterol-ester-7-hexa  (endoplasmic reticulum)
   Genes: Soat1 or Soat2

90. Steryl-Ester Acylhydrolase
   h2o + cholesterol-ester-7-hexa -> H+ + chsterol c + 7z-hexadecenoic acid  (endoplasmic reticulum)
   Genes: Lipa or Cel

91. Acyl Coenzyme A:Cholesterol O-Acyltransferase
   chsterol c + heptadecanoyl coenzyme a -> CoA + cholest-5-en-3b-yl (heptadecanoate)  (endoplasmic reticulum)
   Genes: Soat1 or Soat2

92. Steryl-Ester Acylhydrolase
   h2o + cholest-5-en-3b-yl (heptadecanoate) -> H+ + chsterol c + margaric acid  (endoplasmic reticulum)
   Genes: Lipa or Cel

93. Acyl Coenzyme A:Cholesterol O-Acyltransferase
   chsterol c + 10z-heptadecenoyl coenzyme a -> CoA + cholest-5-en-3b-yl (9z-heptadecenoate)  (endoplasmic reticulum)
   Genes: Soat1 or Soat2

94. Steryl-Ester Acylhydrolase
   h2o + cholest-5-en-3b-yl (9z-heptadecenoate) -> H+ + chsterol c + 10z-heptadecenoic acid  (endoplasmic reticulum)
   Genes: Lipa or Cel

95. Acyl Coenzyme A:Cholesterol O-Acyltransferase
   chsterol c + 9z-heptadecenoyl coenzyme a -> CoA + cholesterol-ester-9-heptade  (endoplasmic reticulum)
   Genes: Soat1 or Soat2

96. Steryl-Ester Acylhydrolase
   h2o + cholesterol-ester-9-heptade -> H+ + chsterol c + 9z-heptadecenoic acid  (endoplasmic reticulum)
   Genes: Lipa or Cel

97. Acyl Coenzyme A:Cholesterol O-Acyltransferase
   chsterol c + 13z-octadecenoyl coenzyme a -> CoA + cholesterol-ester-13-octade  (endoplasmic reticulum)
   Genes: Soat1 or Soat2

98. Steryl-Ester Acylhydrolase
   h2o + cholesterol-ester-13-octade -> H+ + chsterol c + 13z-octadecenoic acid  (endoplasmic reticulum)
   Genes: Lipa or Cel

99. Acyl Coenzyme A:Cholesterol O-Acyltransferase
   chsterol c + cis-vaccenoyl CoA -> CoA + cholesterol-ester-cis-vac  (endoplasmic reticulum)
   Genes: Soat1 or Soat2

100. Steryl-Ester Acylhydrolase
   h2o + cholesterol-ester-cis-vac -> H+ + chsterol c + vaccenic acid  (endoplasmic reticulum)
   Genes: Lipa or Cel

101. Acyl Coenzyme A:Cholesterol O-Acyltransferase
   chsterol c + 9e-octadecenoic acid -> CoA + cholesterol-ester-9-octa  (endoplasmic reticulum)
   Genes: Soat1 or Soat2

102. Steryl-Ester Acylhydrolase
   h2o + cholesterol-ester-9-octa -> H+ + chsterol c + elaidic acid  (endoplasmic reticulum)
   Genes: Lipa or Cel

103. Acyl Coenzyme A:Cholesterol O-Acyltransferase
   chsterol c + 6Z,9Z-octadecadienoyl-CoA -> CoA + cholesterol-ester-6,9-octa  (endoplasmic reticulum)
   Genes: Soat1 or Soat2

104. Steryl-Ester Acylhydrolase
   h2o + cholesterol-ester-6,9-octa -> H+ + chsterol c + linoelaidic acid (all trans c18:2)  (endoplasmic reticulum)
   Genes: Lipa or Cel

105. Acyl Coenzyme A:Cholesterol O-Acyltransferase
   chsterol c + nonadecanoyl coenzyme a -> CoA + cholest-5-en-3beta-yl nonadecanoate  (endoplasmic reticulum)
   Genes: Soat1 or Soat2

106. Steryl-Ester Acylhydrolase
   h2o + cholest-5-en-3beta-yl nonadecanoate -> H+ + chsterol c + nonadecanoic acid  (endoplasmic reticulum)
   Genes: Lipa or Cel

107. Acyl Coenzyme A:Cholesterol O-Acyltransferase
   chsterol c + arachidyl coenzyme a -> CoA + cholest-5-en-3beta-yl eicosanoate  (endoplasmic reticulum)
   Genes: Soat1 or Soat2

108. Steryl-Ester Acylhydrolase
   h2o + cholest-5-en-3beta-yl eicosanoate -> H+ + chsterol c + arachidic acid  (endoplasmic reticulum)
   Genes: Lipa or Cel

109. Acyl Coenzyme A:Cholesterol O-Acyltransferase
   chsterol c + 13z-eicosenoyl coenzyme a -> CoA + cholesterol-ester-13-eicose  (endoplasmic reticulum)
   Genes: Soat1 or Soat2

110. Steryl-Ester Acylhydrolase
   h2o + cholesterol-ester-13-eicose -> H+ + chsterol c + 13z-eicosenoic acid  (endoplasmic reticulum)
   Genes: Lipa or Cel

111. Acyl Coenzyme A:Cholesterol O-Acyltransferase
   chsterol c + 11-cis-eicosenoyl-coa -> CoA + cholest-5-en-3beta-yl (11z-eicosenoate)  (endoplasmic reticulum)
   Genes: Soat1 or Soat2

112. Steryl-Ester Acylhydrolase
   h2o + cholest-5-en-3beta-yl (11z-eicosenoate) -> H+ + chsterol c + 11-cis-eicosenoate  (endoplasmic reticulum)
   Genes: Lipa or Cel

113. Acyl Coenzyme A:Cholesterol O-Acyltransferase
   chsterol c + 9z-eicosenoyl coenzyme a -> CoA + cholesterol-ester-9-eicose  (endoplasmic reticulum)
   Genes: Soat1 or Soat2

114. Steryl-Ester Acylhydrolase
   h2o + cholesterol-ester-9-eicose -> H+ + chsterol c + 9z-eicosenoic acid  (endoplasmic reticulum)
   Genes: Lipa or Cel

115. Acyl Coenzyme A:Cholesterol O-Acyltransferase
   chsterol c + 8z,11z-eicosadienoyl coenzyme a -> CoA + cholesterol-ester-8,11-eico  (endoplasmic reticulum)
   Genes: Soat1 or Soat2

116. Steryl-Ester Acylhydrolase
   h2o + cholesterol-ester-8,11-eico -> H+ + chsterol c + 8z,11z-eicosadienoic acid  (endoplasmic reticulum)
   Genes: Lipa or Cel

117. Acyl Coenzyme A:Cholesterol O-Acyltransferase
   chsterol c + 5z,8z,11z-eicosatrienoyl coenzyme a -> CoA + cholesterol-ester-5,8,11-eico  (endoplasmic reticulum)
   Genes: Soat1 or Soat2

118. Steryl-Ester Acylhydrolase
   h2o + cholesterol-ester-5,8,11-eico -> chsterol c + 5z,8z,11z-eicosatrienoic acid  (endoplasmic reticulum)
   Genes: Lipa or Cel

119. Acyl Coenzyme A:Cholesterol O-Acyltransferase
   chsterol c + heneicosanoyl coenzyme a -> CoA + cholesterol-ester-heneico  (endoplasmic reticulum)
   Genes: Soat1 or Soat2

120. Steryl-Ester Acylhydrolase
   h2o + cholesterol-ester-heneico -> H+ + chsterol c + heneicosanoic acid  (endoplasmic reticulum)
   Genes: Lipa or Cel

121. Acyl Coenzyme A:Cholesterol O-Acyltransferase
   chsterol c + docosanoyl coenzyme a -> CoA + cholest-5-en-3beta-yl docosanoate  (endoplasmic reticulum)
   Genes: Soat1 or Soat2

122. Steryl-Ester Acylhydrolase
   h2o + cholest-5-en-3beta-yl docosanoate -> H+ + chsterol c + docosanoic acid  (endoplasmic reticulum)
   Genes: Lipa or Cel

123. Acyl Coenzyme A:Cholesterol O-Acyltransferase
   chsterol c + Docosenoyl-CoA -> CoA + cholest-5-en-3b-yl (13z-docosenoate)  (endoplasmic reticulum)
   Genes: Soat1 or Soat2

124. Steryl-Ester Acylhydrolase
   h2o + cholest-5-en-3b-yl (13z-docosenoate) -> H+ + chsterol c + 13-docosenoate  (endoplasmic reticulum)
   Genes: Lipa or Cel

125. Acyl Coenzyme A:Cholesterol O-Acyltransferase
   chsterol c + 11z-docosenoyl coenzyme a -> CoA + cholesterol-ester-11-docose  (endoplasmic reticulum)
   Genes: Soat1 or Soat2

126. Steryl-Ester Acylhydrolase
   h2o + cholesterol-ester-11-docose -> H+ + chsterol c + 11z-docosenoic acid  (endoplasmic reticulum)
   Genes: Lipa or Cel

127. Acyl Coenzyme A:Cholesterol O-Acyltransferase
   chsterol c + tricosanoyl coenzyme a -> CoA + cholesterol-ester-trico  (endoplasmic reticulum)
   Genes: Soat1 or Soat2

128. Steryl-Ester Acylhydrolase
   h2o + cholesterol-ester-trico -> H+ + chsterol c + tricosanoic acid  (endoplasmic reticulum)
   Genes: Lipa or Cel

129. Acyl Coenzyme A:Cholesterol O-Acyltransferase
   chsterol c + Lignoceroyl coenzyme A -> CoA + cholesterol-ester-tetraco  (endoplasmic reticulum)
   Genes: Soat1 or Soat2

130. Steryl-Ester Acylhydrolase
   h2o + cholesterol-ester-tetraco -> H+ + chsterol c + lignocerate  (endoplasmic reticulum)
   Genes: Lipa or Cel

131. Acyl Coenzyme A:Cholesterol O-Acyltransferase
   chsterol c + nervonyl coenzyme a -> CoA + cholest-5-en-3beta-yl (15z-tetracosenoate)  (endoplasmic reticulum)
   Genes: Soat1 or Soat2

132. Steryl-Ester Acylhydrolase
   h2o + cholest-5-en-3beta-yl (15z-tetracosenoate) -> H+ + chsterol c + nervonic acid  (endoplasmic reticulum)
   Genes: Lipa or Cel

133. Acyl Coenzyme A:Cholesterol O-Acyltransferase
   chsterol c + hexacosanoyl coa n c260coa c47h82n7o17p3s -> CoA + cholesterol-ester-hexacosa  (endoplasmic reticulum)
   Genes: Soat1 or Soat2

134. Steryl-Ester Acylhydrolase
   h2o + cholesterol-ester-hexacosa -> H+ + chsterol c + Hexacosanoic acid  (endoplasmic reticulum)
   Genes: Lipa or Cel

135. Acyl Coenzyme A:Cholesterol O-Acyltransferase
   chsterol c + 17z-hexacosenoyl coenzyme a -> CoA + cholesterol-ester-hexecose  (endoplasmic reticulum)
   Genes: Soat1 or Soat2

136. Steryl-Ester Acylhydrolase
   h2o + cholesterol-ester-hexecose -> H+ + chsterol c + 17z-hexacosenoic acid  (endoplasmic reticulum)
   Genes: Lipa or Cel

137. Acyl Coenzyme A:Cholesterol O-Acyltransferase
   chsterol c + stearidonyl coenzyme a -> CoA + cholesterol-ester-6,9,12,15-octa  (endoplasmic reticulum)
   Genes: Soat1 or Soat2

138. Steryl-Ester Acylhydrolase
   h2o + cholesterol-ester-6,9,12,15-octa -> H+ + chsterol c + stearidonic acid c18:4, n-3  (endoplasmic reticulum)
   Genes: Lipa or Cel

139. Acyl Coenzyme A:Cholesterol O-Acyltransferase
   chsterol c + eicosatetranoyl coenzyme a -> CoA + cholesterol-ester-8,11,14,17-eico  (endoplasmic reticulum)
   Genes: Soat1 or Soat2

140. Steryl-Ester Acylhydrolase
   h2o + cholesterol-ester-8,11,14,17-eico -> H+ + chsterol c + omega-3-arachidonic acid  (endoplasmic reticulum)
   Genes: Lipa or Cel

141. Acyl Coenzyme A:Cholesterol O-Acyltransferase
   chsterol c + timnodonyl coenzyme a -> CoA + Cholest-5-En-3Beta-Yl (5Z,8Z,11Z,14Z,17Z-Eicosapentaenoate)  (endoplasmic reticulum)
   Genes: Soat1 or Soat2

142. Steryl-Ester Acylhydrolase
   h2o + Cholest-5-En-3Beta-Yl (5Z,8Z,11Z,14Z,17Z-Eicosapentaenoate) -> H+ + chsterol c + 5,8,11,14,17-eicosapentenoic acid  (endoplasmic reticulum)
   Genes: Lipa or Cel

143. Acyl Coenzyme A:Cholesterol O-Acyltransferase
   chsterol c + clupanodonyl coa -> CoA + cholest-5-en-3beta-yl (7z,10z,13z,16z,19z-docosapentaenoate)  (endoplasmic reticulum)
   Genes: Soat1 or Soat2

144. Steryl-Ester Acylhydrolase
   h2o + cholest-5-en-3beta-yl (7z,10z,13z,16z,19z-docosapentaenoate) -> H+ + chsterol c + docosapentaenoic acid  (endoplasmic reticulum)
   Genes: Lipa or Cel

145. Acyl Coenzyme A:Cholesterol O-Acyltransferase
   chsterol c + tetracosapentaenoyl coenzyme a, n-3 -> CoA + cholesterol-ester-9,12,15,18,21-tetra  (endoplasmic reticulum)
   Genes: Soat1 or Soat2

146. Steryl-Ester Acylhydrolase
   h2o + cholesterol-ester-9,12,15,18,21-tetra -> H+ + chsterol c + 9z,12z,15z,18z,21z-tetracosapentaenoic acid  (endoplasmic reticulum)
   Genes: Lipa or Cel

147. Acyl Coenzyme A:Cholesterol O-Acyltransferase
   chsterol c + tetracosahexaenoyl coenzyme a -> CoA + cholesterol-ester-6,9,12,15,18,21-tetra  (endoplasmic reticulum)
   Genes: Soat1 or Soat2

148. Steryl-Ester Acylhydrolase
   h2o + cholesterol-ester-6,9,12,15,18,21-tetra -> H+ + chsterol c + 6z,9z,12z,15z,18z,21z-tetracosahexaenoic acid  (endoplasmic reticulum)
   Genes: Lipa or Cel

149. Acyl Coenzyme A:Cholesterol O-Acyltransferase
   chsterol c + cervonyl coenzyme a -> CoA + Cholest-5-En-3Beta-Yl (4Z,7Z,10Z,13Z,16Z,19Z-Docosahexaenoate)  (endoplasmic reticulum)
   Genes: Soat1 or Soat2

150. Steryl-Ester Acylhydrolase
   h2o + Cholest-5-En-3Beta-Yl (4Z,7Z,10Z,13Z,16Z,19Z-Docosahexaenoate) -> H+ + chsterol c + cervonic acid, c22:6 n-3  (endoplasmic reticulum)
   Genes: Lipa or Cel

151. Acyl Coenzyme A:Cholesterol O-Acyltransferase
   chsterol c + 11z,14z,17z-eicosatrienoyl coenzyme a -> CoA + cholesterol-ester-11,14,17-eico  (endoplasmic reticulum)
   Genes: Soat1 or Soat2

152. Steryl-Ester Acylhydrolase
   h2o + cholesterol-ester-11,14,17-eico -> H+ + chsterol c + 11z,14z,17z-eicosatrienoic acid  (endoplasmic reticulum)
   Genes: Lipa or Cel

153. Acyl Coenzyme A:Cholesterol O-Acyltransferase
   chsterol c + 13z,16z,19z-docosatrienoyl coenzyme a -> CoA + cholesterol-ester-13,16,19-doco  (endoplasmic reticulum)
   Genes: Soat1 or Soat2

154. Steryl-Ester Acylhydrolase
   h2o + cholesterol-ester-13,16,19-doco -> H+ + chsterol c + 13z,16z,19z-docosatrienoic acid  (endoplasmic reticulum)
   Genes: Lipa or Cel

155. Acyl Coenzyme A:Cholesterol O-Acyltransferase
   chsterol c + dihomo-gamma-linolenyl coenzyme a -> CoA + cholest-5-en-3beta-yl (8z,11z,14z-eicosatrienoate)  (endoplasmic reticulum)
   Genes: Soat1 or Soat2

156. Steryl-Ester Acylhydrolase
   h2o + cholest-5-en-3beta-yl (8z,11z,14z-eicosatrienoate) -> H+ + chsterol c + dihomo-gamma-linolenic acid (n-6)  (endoplasmic reticulum)
   Genes: Lipa or Cel

157. Acyl Coenzyme A:Cholesterol O-Acyltransferase
   chsterol c + adrenyl coenzyme a -> CoA + cholest-5-en-3beta-yl (7z,10z,13z,16z-docosatetraenoate)  (endoplasmic reticulum)
   Genes: Soat1 or Soat2

158. Steryl-Ester Acylhydrolase
   h2o + cholest-5-en-3beta-yl (7z,10z,13z,16z-docosatetraenoate) -> H+ + chsterol c + adrenic acid  (endoplasmic reticulum)
   Genes: Lipa or Cel

159. Acyl Coenzyme A:Cholesterol O-Acyltransferase
   chsterol c + tetracosatetraenoyl coenzyme a -> CoA + cholesterol-ester-9,12,15,18-tetraco  (endoplasmic reticulum)
   Genes: Soat1 or Soat2

160. Steryl-Ester Acylhydrolase
   h2o + cholesterol-ester-9,12,15,18-tetraco -> H+ + chsterol c + 9z,12z,15z,18z-tetracosatetraenoic acid  (endoplasmic reticulum)
   Genes: Lipa or Cel

161. Acyl Coenzyme A:Cholesterol O-Acyltransferase
   chsterol c + tetracosapentaenoyl coenzyme a, n-6 -> CoA + cholesterol-ester-6,9,12,15,18-tetraco  (endoplasmic reticulum)
   Genes: Soat1 or Soat2

162. Steryl-Ester Acylhydrolase
   h2o + cholesterol-ester-6,9,12,15,18-tetraco -> H+ + chsterol c + 6z,9z,12z,15z,18z-tetracosapentaenoic acid  (endoplasmic reticulum)
   Genes: Lipa or Cel

163. Acyl Coenzyme A:Cholesterol O-Acyltransferase
   chsterol c + docosa-4,7,10,13,16-pentaenoyl coenzyme a -> CoA + cholesterol-ester-4,7,10,13,16-docosa  (endoplasmic reticulum)
   Genes: Soat1 or Soat2

164. Steryl-Ester Acylhydrolase
   h2o + cholesterol-ester-4,7,10,13,16-docosa -> H+ + chsterol c + (4z,7z,10z,13z,16z)-docosa-4,7,10,13,16-pentaenoic acid  (endoplasmic reticulum)
   Genes: Lipa or Cel

165. Acyl Coenzyme A:Cholesterol O-Acyltransferase
   chsterol c + (11z,14z)-icosadienoyl coenzyme a -> CoA + cholest-5-en-3beta-yl (11z,14z-eicosadienoate)  (endoplasmic reticulum)
   Genes: Soat1 or Soat2

166. Steryl-Ester Acylhydrolase
   h2o + cholest-5-en-3beta-yl (11z,14z-eicosadienoate) -> H+ + chsterol c + 11z,14z-eicosadienoic acid  (endoplasmic reticulum)
   Genes: Lipa or Cel

167. Acyl Coenzyme A:Cholesterol O-Acyltransferase
   chsterol c + 13z,16z-docosadienoyl coenzyme a -> CoA + cholest-5-en-3beta-yl (13z,16z-docosadienoate)  (endoplasmic reticulum)
   Genes: Soat1 or Soat2

168. Steryl-Ester Acylhydrolase
   h2o + cholest-5-en-3beta-yl (13z,16z-docosadienoate) -> H+ + chsterol c + 13z,16z-docosadienoic acid  (endoplasmic reticulum)
   Genes: Lipa or Cel

169. lanosterol D24-reductase Biosynthesis of steroids EC:1.3.1.72
   NADP+ + 5alpha-cholest-7-en-3beta-ol <-> H+ + NADPH + 5alpha-cholesta-7,24-dien-3beta-ol  (endoplasmic reticulum)
   Genes: Dhcr24

170. 24-dehydrocholesterol reductase [Precursor]
   FADH2 + 5alpha-cholesta-7,24-dien-3beta-ol -> FAD + 5alpha-cholest-7-en-3beta-ol  (endoplasmic reticulum)
   Genes: Dhcr24 or Cyp7a1

171. Lathosterol oxidase
   o2 + H+ + NADPH + 5alpha-cholesta-7,24-dien-3beta-ol -> 2 h2o + NADP+ + 7-dehydrodesmosterol  (endoplasmic reticulum)
   Genes: Sc5d

172. 7-dehydrocholesterol reductase, EC 1.3.1.21
   H+ + NADPH + 7-dehydrodesmosterol -> NADP+ + desmosterol; 3beta-cholesta-5,24-dien-3-ol  (endoplasmic reticulum)
   Genes: Dhcr7

173. 24-dehydrocholesterol reductase [Precursor]
   FADH2 + desmosterol; 3beta-cholesta-5,24-dien-3-ol -> FAD + chsterol c  (endoplasmic reticulum)
   Genes: Dhcr24

174. 24-dehydrocholesterol reductase (NADPH), EC 1.3.1.72
   H+ + NADPH + zymosterol c27h44o <-> NADP+ + 5alpha-cholest-8-en-3beta-ol  (endoplasmic reticulum)
   Genes: Dhcr24

175. 3-beta-hydroxysteroid-delta(8),delta(7)-isomerase, EC 5.3.3.5
   zymosterol c27h44o -> 5alpha-cholesta-7,24-dien-3beta-ol  (endoplasmic reticulum)
   Genes: Ebp

176. C-4 methyl sterol oxidase
   o2 + NAD+ + 4 methylzymosterol intermediate 2 c28h44o -> co2 + H+ + NADH + 5alpha-Cholesta-8,24-dien-3-one  (endoplasmic reticulum)
   Genes: Msmo1 or Nsdhl or Faxdc2

177. C-3 sterol dehydrogenase (4-methylzymosterol), EC 5.3.3.1
   NAD+ + 4 methylzymosterol intermediate 1 c29h46o3 -> co2 + H+ + NADH + 4 methylzymosterol intermediate 2 c28h44o  (endoplasmic reticulum)
   Genes: Nsdhl or LOC100768776

178. Farnesyl-diphosphate farnesyltransferase
   2 farnesyl diphosphate -> presqualene diphosphate + diphosphate  (endoplasmic reticulum)
   Genes: Fdft1

179. Hydroxymethylglutaryl CoA synthase (ir)
   h2o + acetyl-coa + acetoacetyl-coa -> CoA + H+ + hydroxymethylglutaryl coa c27h39n7o20p3s  (mitochondrion)
   Genes: Hmgcs2

180. hydroxymethylglutaryl-CoA lyase, EC 4.1.3.4
   hydroxymethylglutaryl coa c27h39n7o20p3s -> acetyl-coa + acetoacetate  (mitochondrion)
   Genes: Hmgcl

181. acetoacetyl-CoA synthetase, EC 6.2.1.16
   CoA + atp c10h12n5o13p3 + acetoacetate -> amp c10h12n5o7p + diphosphate + acetoacetyl-coa  (mitochondrion)
   Genes: Aacs

Subsystem: CHOLESTEROL METABOLISM